458253.0 (lanl/friendlyNets), a genome-scale metabolic model of uncultured Coprococcus sp.: subsystems with one or two reactions
The model file names no subsystems; reactions are grouped by the subsystem or pathway that their identifiers have in BiGG, VMH, KEGG or MetaCyc, so a group may be only a fragment of its pathway.

Benzoate degradation
- NADP + (S)-3-Hydroxybutyryl-CoA ⇌ NADPH + Acetoacetyl-CoA + H+ in the cytosol. (S)-3-Hydroxybutanoyl-CoA:NADP+ oxidoreductase (EC 1.1.1.157), encoded by SCH73782.1.
- 4-Carboxymuconolactone + H+ → 3-oxoadipate-enol-lactone + CO2 in the cytosol. 4-Carboxymuconolactone carboxy-lyase (EC 4.1.1.44), encoded by SCH07231.1 or SCH45394.1 or SCH05596.1.

S-adenosyl-L-methionine cycle I
- S-Ribosylhomocysteine → Homocysteine + 4-5-dihydroxy-2-3-pentanedione in the cytosol. S-ribosylhomocysteine lyase (EC 4.4.1.21), encoded by SCI37351.1.

(aminomethyl)phosphonate degradation
- H2O + PPi → 2 Phosphate + H+ in the cytosol. diphosphate phosphohydrolase (EC 3.6.1.1), encoded by SCI13907.1.

Taurine and hypotaurine metabolism
- ATP + Acetate ⇌ Acetylphosphate + ADP in the cytosol. ATP:acetate phosphotransferase (EC 2.7.2.1, 2.7.2.15), encoded by SCH36198.1.
- Phosphate + Acetyl-CoA ⇌ CoA + Acetylphosphate in the cytosol. acetyl-CoA:phosphate acetyltransferase (EC 2.3.1.8), encoded by SCH47407.1.

Phenylalanine metabolism
- Acetaldehyde + NAD + CoA ⇌ NADH + Acetyl-CoA + H+ in the cytosol. acetaldehyde:NAD+ oxidoreductase (CoA-acetylating) (EC 1.2.1.10), encoded by SCH44424.1 or SCI13962.1.
- 2-Oxoglutarate + L-Phenylalanine ⇌ L-Glutamate + Phenylpyruvate in the cytosol. L-Phenylalanine:2-oxoglutarate aminotransferase (EC 2.6.1.1, 2.6.1.5, 2.6.1.57), encoded by SCI14617.1 or SCI14583.1 or SCI21042.1 or SCI14583.1.

Fatty Acid Degradation
- 2 Acetyl-CoA ⇌ CoA + Acetoacetyl-CoA in the cytosol. Acetyl-CoA:acetyl-CoA C-acetyltransferase (EC 2.3.1.9), encoded by SCH73715.1 or SCH73594.1 or SCH73715.1 or SCH73594.1.

poly(ribitol phosphate) wall teichoic acid biosynthesis I (B. subtilis)
- UDP-N-acetyl-D-mannosamine + Undecaprenyl diphospho N-acetyl-glucosamine ⇌ N-Acetyl-beta-D-mannosaminyl-1,4-N-acetyl-D- glucosaminyldiphosphoundecaprenol + UDP in the cytosol. UDP-N-acetyl-D-mannosamine:N-acetyl-beta-D-glucosaminyldiphosphoundecaprenol beta-1,4-N-acetylmannosaminyltransferase (EC 2.4.1.187), encoded by SCG93781.1.

L-lysine biosynthesis I
- L-Aspartate4-semialdehyde + Pyruvate → Dihydrodipicolinate + 2 H2O + H+ in the cytosol. L-Aspartate-4-semialdehyde hydro-lyase (adding pyruvate and cyclizing) (EC 4.2.1.52), encoded by SCH23946.1.

glycerol degradation I
- Glycerol [cytosol] ⇌ Glycerol [extracellular space]. glycerol transport in/out via diffusion reversible, encoded by SCI08727.1.

citrate lyase activation
- ATP + Dephospho-CoA → 2'-(5''-triphosphoribosyl)-3'-dephospho-CoA + Adenine in the cytosol. ATP:3'-dephospho-CoA 5-triphosphoribosyltransferase (EC 2.4.2.52, 2.7.8.25), encoded by SCH72939.1.

Lipoic acid metabolism
- Lipoate + ATP → Lipoyl-AMP + PPi in the cytosol. ATP:lipoate adenylyltransferase (EC 2.7.7.63), encoded by SCH71805.1.
- (R)-Lipoic acid + ATP → PPi + Lipoyl-AMP in the cytosol. ATP:lipoate adenylyltransferase (EC 2.7.7.63), encoded by SCH71805.1.

rubber biosynthesis
- Farnesyldiphosphate + Isopentenyldiphosphate → trans,trans,cis-Geranylgeranyl diphosphate + PPi + H+ in the cytosol. Farnesyl diphosphate:Isopentenyl diphosphate farnesyl cistransferase (EC 2.5.1.-), encoded by SCH38675.1.

glycerol degradation V
- Phosphoenolpyruvate + Glycerone ⇌ Pyruvate + Glycerone-phosphate in the cytosol. Phosphoenolpyruvate:glycerone phosphotransferase (EC 2.7.1.121), encoded by SCI15126.1 or SCG97793.1 or SCH20427.1 or SCH46929.1.

Glutathione metabolism
- H2O + Cys-Gly ⇌ Glycine + L-Cysteine in the cytosol. L-cysteinylglycine dipeptidase (EC 3.4.11.1, 3.4.11.2, 3.4.11.23), encoded by SCI29637.1 or SCH00499.1 or SCI35682.1 or SCH73419.1 or SCI06590.1 or SCI29637.1.

ATP biosynthesis
- ADP [cytosol] + Phosphate [cytosol] + 4 H+ [extracellular space] ⇌ H2O [cytosol] + ATP [cytosol] + 3 H+ [cytosol]. F(1)-ATPase (EC 3.6.3.14, 7.1.2.2), encoded by SCH25969.1 or SCH85771.1 or SCH85690.1 or SCH26055.1 or SCH85727.1 or SCH26016.1 or ((SCH25933.1 or SCH85822.1) and (SCH85958.1 or SCH25811.1 or SCH25768.1) and SCH85649.1 and (SCH85910.1 or SCH25848.1) and SCH85993.1 and (SCH25886.1 or SCH85866.1)).

ophiobolin F biosynthesis
- Geranylgeranyl diphosphate + Isopentenyldiphosphate → pendp + PPi + H+ in the cytosol. geranylgeranyl-diphosphate:isopentenyl-diphosphate transtransferase (EC 2.5.1.81), encoded by SCI41081.1 or SCH55739.1.

Selenocompound metabolism
- Selenide + H2O + ATP → Selenophosphate + Phosphate + AMP + 2 H+ in the cytosol. ATP:selenide, water phosphotransferase (EC 2.7.9.3), encoded by SCH02636.1.

Lipopolysaccharide biosynthesis
- UDP-N-acetylglucosamine + H+ + HMA → UDP-3-O-(beta-hydroxymyristoyl)-N-acetylglucosamine + ACP in the cytosol. (R)-3-Hydroxytetradecanoly-[acyl-carrier-protein]:UDP-N-acetyl-glucosamine 3-O-(3-hydroxytetradecanoyl)transferase (EC 2.3.1.129), encoded by SCH35812.1 or SCG96531.1.

9-decynoate biosynthesis
- Decanoate + ATP + ACP → PPi + AMP + H+ + Decanoyl-ACP in the cytosol. acyl-[acyl-carrier-protein] synthetase  (n-C10:0) (EC 6.2.1.20), encoded by SCH35812.1 or SCG96531.1.

sedoheptulose bisphosphate bypass
- ATP + Sedoheptulose7-phosphate → ADP + H+ + Sedoheptulose 1,7-bisphosphate in the cytosol. ATP:Sedoheptulose 7-phosphate 1-phosphotransferase (EC 2.7.1.11), encoded by SCH99283.1 or SCI35720.1.

thiamine diphosphate biosynthesis I (E. coli)
- (2R,5Z)-4-methyl-5-[2-(phosphonatooxy)ethylidene]-2,5-dihydro-1,3-thiazole-2-carboxylate + 2 H+ + 4-Amino-2-methyl-5-diphosphomethylpyrimidine → CO2 + PPi + Thiamine phosphate in the cytosol. thiamin phosphate synthase (EC 2.5.1.3), encoded by SCH25396.1.

thiazole biosynthesis II (aerobic bacteria)
- Adenylated-ThiS-Proteins + PPi → ATP + C-terminal Gly-Gly residue in the cytosol. ATP:[ThiS] adenylyltransferase (EC 2.7.7.73, 2.7.7.M15), encoded by SCI03612.1.
- C-terminal Gly-Gly residue + 2 H2O + H+ + (2R,5Z)-4-methyl-5-[2-(phosphonatooxy)ethylidene]-2,5-dihydro-1,3-thiazole-2-carboxylate → Iminoglycine + C-terminal Gly-NH-CH(2)-C(O)SH residue + 1-deoxy-D-xylulose5-phosphate in the cytosol. thiazole synthase (EC 2.8.1.10), encoded by SCI03576.1.

thiazole biosynthesis I (facultative anaerobic bacteria)
- NADPH + S-Adenosyl-L-methionine + L-Tyrosine ⇌ p-Cresol + NADP + L-Methionine + 5'-Deoxyadenosine + Iminoglycine in the cytosol. rxn42709_c0 (EC 4.1.99.19), encoded by SCI03558.1.

pyruvate fermentation to acetate and lactate I
- NAD + CoA + Pyruvate → NADH + CO2 + Acetyl-CoA in the cytosol. pyruvate:NAD+ 2-oxidoreductase (CoA-acetylating) (EC 1.2.1.-, 1.2.1.M10, 1.2.4.1), encoded by SCH71847.1.

methylerythritol phosphate pathway I
- Oxidized-flavodoxins + H2O + 1-Hydroxy-2-methyl-2-butenyl 4-diphosphate ⇌ Reduced-flavodoxins + 2 H+ + 2-C-methyl-D-erythritol2-4-cyclodiphosphate in the cytosol. rxn43581_c0 (EC 1.17.7.3), encoded by SCI14963.1.

glycogen degradation I
- Phosphate + Maltotetraose → Glucose-1-phosphate + Amylotriose in the cytosol. maltodextrin phosphorylase (EC 2.4.1.1), encoded by SCH91562.1 or SCH63169.1.

Lysine degradation
- 2-Oxo-6-aminocaproate → delta1-Piperideine-2-carboxylate + H2O + H+ in the cytosol. 6-Amino-2-oxohexanoate cyclation, no gene assigned.

Tryptophan metabolism
- 2-Amino-3-carboxymuconate semialdehyde → H2O + Quinolinate in the cytosol. rxn02989, no gene assigned.

L-lysine degradation VII
- H2O2 + 2-Oxo-6-aminocaproate → H2O + CO2 + 5-Aminopentanoate in the cytosol. RXN-8243, no gene assigned.

enterobacterial common antigen biosynthesis
- UDP-N-acetylglucosamine + Undecaprenylphosphate → UMP + Undecaprenyl diphospho N-acetyl-glucosamine in the cytosol. UDP-N-acetyl-D-glucosamine:undecaprenyl-phosphate N-acetyl-D-glucosamine phosphotransferase (EC 2.7.8.33), no gene assigned.

trehalose biosynthesis I
- UDP + Trehalose 6-phosphate → UDP-glucose + D-glucose-6-phosphate in the cytosol. UDPglucose:D-glucose-6-phosphate 1-alpha-D-glucosyltransferase (EC 2.4.1.15), no gene assigned.

pyridoxal 5'-phosphate biosynthesis II
- L-Glutamine + ribose-5-phosphate + Glyceraldehyde3-phosphate → 3 H2O + Phosphate + Pyridoxal phosphate + L-Glutamate + H+ in the cytosol. pyridoxal 5'-phosphate synthase (glutamine hydrolyzing) (EC 4.3.3.6), no gene assigned.

L-methionine biosynthesis I
- Dehydroalanine → 2-iminiopropanoate in the cytosol. rxn41492_c0, no gene assigned.
- H2O + 2-iminiopropanoate → NH3 + Pyruvate in the cytosol. rxn44493_c0, no gene assigned.

L-cysteine degradation II
- L-Cysteine → H+ + H2S + Dehydroalanine in the cytosol. rxn47875_c0, no gene assigned.